CHCC10675 (Chrats-Melkonian/mi_cheese): Cofactor and Prosthetic Group Biosynthesis
Organism: an organism or community that the file does not name
90 reactions and 68 genes.
The model file names no subsystems; reactions are grouped by the subsystem or pathway that their identifiers have in BiGG, VMH, KEGG or MetaCyc, so a group may be only a fragment of its pathway.

reaction | equation | compartment | EC | gene rule | PMID
ACPS1: Acyl-carrier protein synthase | Apoprotein + CoA → Acyl carrier protein + H+ + Adenosine 3',5'-bisphosphate | cytosol | 2.7.8.7 | CHCC10675_ID_40_7 | -
ADCS: 4-amino-4-deoxychorismate synthase | Chorismate + L-Glutamine → 4-amino-4-deoxychorismate + L-Glutamate | cytosol | 2.6.1.85 | CHCC10675_ID_28_4 or (CHCC10675_ID_28_3 and CHCC10675_ID_28_4) | -
ADCL: 4-aminobenzoate synthase | 4-amino-4-deoxychorismate → 4-Aminobenzoate + H+ + Pyruvate | cytosol | 4.1.3.38 | CHCC10675_ID_27_2 | -
DXPS: 1-deoxy-D-xylulose 5-phosphate synthase | Glyceraldehyde 3-phosphate + H+ + Pyruvate → CO2 + 1-deoxy-D-xylulose 5-phosphate | cytosol | 2.2.1.7 | CHCC10675_ID_29_86 | -
PDX5PS: Pyridoxine 5'-phosphate synthase | 1-deoxy-D-xylulose 5-phosphate + NAD+ + O-Phospho-4-hydroxy-L-threonine → CO2 + H+ + 2 H2O + NADH + Pyridoxine 5'-phosphate + Phosphate | cytosol | - | - | -
PDXPP: Pyridoxine 5-phosphate phosphatase | H2O + Pyridoxine 5'-phosphate → Phosphate + Pyridoxine | cytosol | 3.1.3.74 | CHCC10675_ID_18_86 or CHCC10675_ID_7_16 | -
THZPSN: Thiazole phosphate synthesis | ATP + L-Cysteine + 1-deoxy-D-xylulose 5-phosphate + L-Tyrosine → 4-Methyl-5-(2-phosphoethyl)-thiazole + L-Alanine + AMP + CO2 + H+ + H2O + Diphosphate + 4-Hydroxy-benzyl alcohol | cytosol | - | CHCC10675_ID_10_7 or CHCC10675_ID_2_56 or CHCC10675_ID_61_13 | -
TMPPP: Thiamine-phosphate diphosphorylase | 2-Methyl-4-amino-5-hydroxymethylpyrimidine diphosphate + 4-Methyl-5-(2-phosphoethyl)-thiazole + H+ → Diphosphate + Thiamin monophosphate | cytosol | 2.5.1.3 | CHCC10675_ID_45_10 or CHCC10675_ID_45_11 | -
TMPK: Thiamine-phosphate kinase | ATP + Thiamin monophosphate → ADP + Thiamine diphosphate | cytosol | 2.7.4.16 | - | -
THMDP: Acidphosphatase | 2 H2O + Thiamine diphosphate → H+ + 2 Phosphate + Thiamin | cytosol | 3.1.3.2 | - | -
ALATA_L2: Alanine transaminase | L-Alanine + Pyridoxal 5'-phosphate → Pyridoxamine 5'-phosphate + Pyruvate | cytosol | - | CHCC10675_ID_27_35 | -
HYPOE: Hypothetical enyme | H2O + Pyridoxamine 5'-phosphate → Phosphate + Pyridoxamine | cytosol | 3.1.3.74 | CHCC10675_ID_7_16 | -
PYAM5PO: Pyridoxamine 5'-phosphate oxidase | H2O + O2 + Pyridoxamine 5'-phosphate → Hydrogen peroxide + Ammonium + Pyridoxal 5'-phosphate | cytosol | 1.4.3.5 | - | -
ALATA_D2: D-alanine transaminase | D-Alanine + Pyridoxal 5'-phosphate → Pyridoxamine 5'-phosphate + Pyruvate | cytosol | - | CHCC10675_ID_27_35 | -
PYDXPP: Pyridoxal 5-phosphate phosphatase | H2O + Pyridoxal 5'-phosphate → Phosphate + Pyridoxal | cytosol | 3.1.3.74 | CHCC10675_ID_18_86 or CHCC10675_ID_23_8 or CHCC10675_ID_29_68 or CHCC10675_ID_7_16 or CHCC10675_ID_7_85 | -
PYDXK: Pyridoxal kinase | ATP + Pyridoxal → ADP + H+ + Pyridoxal 5'-phosphate | cytosol | 2.7.1.35 | - | -
DHFS: Dihydrofolate synthase | ATP + Dihydropteroate + L-Glutamate → ADP + 7,8-Dihydrofolate + H+ + Phosphate | cytosol | 6.3.2.17 | CHCC10675_ID_7_1 or CHCC10675_ID_7_3 | -
DHFR: Dihydrofolate reductase | 7,8-Dihydrofolate + H+ + NADPH ⇌ NADP+ + 5,6,7,8-Tetrahydrofolate | cytosol | 1.5.1.3 | CHCC10675_ID_22_39 or CHCC10675_ID_7_9 | -
OHPBAT: O-Phospho-4-hydroxy-L-threonine:2-oxoglutarate aminotransferase | L-Glutamate + 2-Oxo-3-hydroxy-4-phosphobutanoate ⇌ 2-Oxoglutarate + O-Phospho-4-hydroxy-L-threonine | cytosol | 2.6.1.52 | CHCC10675_ID_27_33 | -
4HTHRS: 4-Hydroxy-L-threonine synthase | H2O + O-Phospho-4-hydroxy-L-threonine → 4-Hydroxy-L-threonine + Phosphate | cytosol | 4.2.3.1 | CHCC10675_ID_38_39 | -
4HTHRK: 4-Hydroxy-L-threonine kinase | 4-Hydroxy-L-threonine + ATP → ADP + H+ + O-Phospho-4-hydroxy-L-threonine | cytosol | 2.7.1 | - | -
AMMQLT8: S-adenosylmethione:2-demthylmenaquinole methyltransferase (menaquinone 8) | 2-Demethylmenaquinol 8 + S-Adenosyl-L-methionine → S-Adenosyl-L-homocysteine + H+ + Menaquinol 8 | cytosol | 2.1.1.163 | - | -
APRAUR: 5-amino-6-(5-phosphoribosylamino)uracil reductase | 5-Amino-6-(5'-phosphoribosylamino)uracil + H+ + NADPH → 5-Amino-6-(5'-phosphoribitylamino)uracil + NADP+ | cytosol | 1.1.1.193 | CHCC10675_ID_2_71 or CHCC10675_ID_2_74 | -
PMDPHT: Pyrimidine phosphatase | 5-Amino-6-(5'-phosphoribitylamino)uracil + H2O → 4-(1-D-Ribitylamino)-5-aminouracil + Phosphate | cytosol | 3.1.3.- | CHCC10675_ID_2_74 | -
RBFSa: Riboflavin synthase | 4-(1-D-Ribitylamino)-5-aminouracil + 3,4-dihydroxy-2-butanone 4-phosphate → 6,7-Dimethyl-8-(1-D-ribityl)lumazine + 2 H2O + Phosphate | cytosol | 2.5.1.78 | CHCC10675_ID_2_74 or (CHCC10675_ID_2_72 and CHCC10675_ID_2_74) | -
RBFSb: Riboflavin synthase | 2 6,7-Dimethyl-8-(1-D-ribityl)lumazine → 4-(1-D-Ribitylamino)-5-aminouracil + Riboflavin | cytosol | 2.5.1.9 | CHCC10675_ID_2_74 or (CHCC10675_ID_2_72 and CHCC10675_ID_2_74) | -
FLVR: Flavin reductase | H+ + NADPH + Riboflavin → NADP+ + Reduced riboflavin | cytosol | 1.5.1.41 | CHCC10675_ID_27_28 | -
RBFK: Riboflavin kinase | ATP + Riboflavin → ADP + FMN + H+ | cytosol | 2.7.1.26 | CHCC10675_ID_7_33 | -
FMNAT: FMN adenylyltransferase | ATP + FMN + H+ → FAD + Diphosphate | cytosol | 2.7.7.2 | CHCC10675_ID_7_33 | -
FMNRx: FMN reductase | FMN + H+ + NADH → Reduced FMN + NAD+ | cytosol | 1.5.1.42 | CHCC10675_ID_29_108 | -
FMNRx2: FMN reductase | FMN + H+ + NADPH → Reduced FMN + NADP+ | cytosol | 1.5.1.39 | CHCC10675_ID_27_28 | -
BTS3r: Biotin synthase | Dethiobiotin + 2 Sulfur ⇌ Biotin + Hydrogen sulfide | cytosol | 2.8.1.6 | - | -
DB4PS: 3,4-Dihydroxy-2-butanone-4-phosphate synthase | D-Ribulose 5-phosphate → 3,4-dihydroxy-2-butanone 4-phosphate + Formate + H+ | cytosol | 4.1.99.12 | CHCC10675_ID_2_73 | -
E4PD: Erythrose 4-phosphate dehydrogenase | D-Erythrose 4-phosphate + H2O + NAD+ ⇌ 4-Phospho-D-erythronate + 2 H+ + NADH | cytosol | 1.2.1.72 | - | -
PERD: Erythronate 4-phosphate (4per) dehydrogenase | 4-Phospho-D-erythronate + NAD+ ⇌ H+ + NADH + 2-Oxo-3-hydroxy-4-phosphobutanoate | cytosol | 1.1.1.290 | - | -
FADRx2: FAD reductase | FAD + H+ + NADPH → FADH2 + NADP+ | cytosol | 1.5.1.45 | CHCC10675_ID_27_28 | -
GTHOr: Glutathione oxidoreductase | Oxidized glutathione + H+ + NADPH ⇌ 2 Reduced glutathione + NADP+ | cytosol | 1.8.1.7 | CHCC10675_ID_22_132 or CHCC10675_ID_40_4 | -
GTPCI: GTP cyclohydrolase I | GTP + H2O → 2-Amino-4-hydroxy-6-(erythro-1,2,3-trihydroxypropyl)dihydropteridine triphosphate + Formate + H+ | cytosol | 3.5.4.16 | CHCC10675_ID_7_4 | -
DNTPPA: Dihydroneopterin triphosphate pyrophosphatase | 2-Amino-4-hydroxy-6-(erythro-1,2,3-trihydroxypropyl)dihydropteridine triphosphate + H2O → Dihydroneopterin monophosphate + H+ + Diphosphate | cytosol | 3.6.1.67 | CHCC10675_ID_27_76 or CHCC10675_ID_39_30 | -
DNMPPA: Dihydroneopterin monophosphate dephosphorylase | Dihydroneopterin monophosphate + H2O → Dihydroneopterin + Phosphate | cytosol | 3.6.1.- | CHCC10675_ID_27_76 or CHCC10675_ID_39_30 | -
GTPDPK: GTP diphosphokinase | ATP + GTP → AMP + Guanosine 3'-diphosphate 5'-triphosphate + H+ | cytosol | 2.7.6.5 | CHCC10675_ID_16_7 or CHCC10675_ID_32_90 | -
GDPTPDP: Guanosine 3'-diphosphate 5'-triphosphate 3'-diphosphatase | Guanosine 3'-diphosphate 5'-triphosphate + H2O → GTP + Diphosphate | cytosol | 3.1.7.2 | - | -
HETZK: Hydroxyethylthiazole kinase | 4-Methyl-5-(2-hydroxyethyl)-thiazole + ATP → 4-Methyl-5-(2-phosphoethyl)-thiazole + ADP + H+ | cytosol | 2.7.1.50 | CHCC10675_ID_45_12 | -
HMPK1: Hydroxymethylpyrimidine kinase (ATP) | 4-Amino-5-hydroxymethyl-2-methylpyrimidine + ATP → 4-Amino-2-methyl-5-phosphomethylpyrimidine + ADP + H+ | cytosol | 2.7.1.49 | CHCC10675_ID_10_66 or CHCC10675_ID_45_11 | -
PMPK: Phosphomethylpyrimidine kinase | 4-Amino-2-methyl-5-phosphomethylpyrimidine + ATP → 2-Methyl-4-amino-5-hydroxymethylpyrimidine diphosphate + ADP | cytosol | 2.7.4.7 | CHCC10675_ID_10_66 or CHCC10675_ID_45_11 | -
2MAHMP: 2-Methyl-4-amino-5-hydroxymethylpyrimidine diphosphatase | 2-Methyl-4-amino-5-hydroxymethylpyrimidine diphosphate + H2O → 4-Amino-2-methyl-5-phosphomethylpyrimidine + H+ + Phosphate | cytosol | - | CHCC10675_ID_23_8 or CHCC10675_ID_29_68 | -
ICHORS: Isochorismate synthase | Chorismate ⇌ Isochorismate | cytosol | 5.4.4.2 | CHCC10675_ID_18_91 | -
IPDDI: Isopentenyl-diphosphate D-isomerase | Isopentenyl diphosphate ⇌ Dimethylallyl diphosphate | cytosol | 5.3.3.2 | CHCC10675_ID_10_35 | -
DMATT: Dimethylallyltranstransferase | Dimethylallyl diphosphate + Isopentenyl diphosphate → Geranyl diphosphate + Diphosphate | cytosol | 2.5.1.1 | CHCC10675_ID_32_160 or CHCC10675_ID_41_29 | -
GRTT: Geranyltranstransferase | Geranyl diphosphate + Isopentenyl diphosphate → Farnesyl diphosphate + Diphosphate | cytosol | 2.5.1.10 | CHCC10675_ID_32_160 or CHCC10675_ID_41_29 | -
OCTDPS: Octaprenyl pyrophosphate synthase | Farnesyl diphosphate + 5 Isopentenyl diphosphate → All-trans-Octaprenyl diphosphate + 5 Diphosphate | cytosol | 2.5.1.90 | CHCC10675_ID_32_160 | -
DHNAOT: 1,4-dihydroxy-2-naphthoate octaprenyltransferase | 1,4-Dihydroxy-2-naphthoate + All-trans-Octaprenyl diphosphate → 2-Demethylmenaquinone 8 + CO2 + H+ + Diphosphate | cytosol | - | CHCC10675_ID_32_161 | -
MOHMT: 3-methyl-2-oxobutanoate hydroxymethyltransferase | 3-Methyl-2-oxobutanoate + H2O + 5,10-Methylenetetrahydrofolate → 2-Dehydropantoate + 5,6,7,8-Tetrahydrofolate | cytosol | 2.1.2.11 | - | -
DPR: 2-dehydropantoate 2-reductase | 2-Dehydropantoate + H+ + NADPH → NADP+ + (R)-Pantoate | cytosol | 1.1.1.169 | CHCC10675_ID_28_12 | -
PANTS: Pantothenate synthase | Beta-Alanine + ATP + (R)-Pantoate → AMP + H+ + (R)-Pantothenate + Diphosphate | cytosol | 6.3.2.1 | - | -
PNTK: Pantothenate kinase | ATP + (R)-Pantothenate → D-4'-Phosphopantothenate + ADP + H+ | cytosol | 2.7.1.33 | CHCC10675_ID_11_87 or CHCC10675_ID_29_71 | -
PPNCL2: Phosphopantothenate-cysteine ligase | D-4'-Phosphopantothenate + CTP + L-Cysteine → N-((R)-4-Phosphopantothenoyl)-L-cysteine + CMP + H+ + Diphosphate | cytosol | 6.3.2.5 | CHCC10675_ID_27_63 or CHCC10675_ID_27_64 | -
PPCDC: Phosphopantothenoylcysteine decarboxylase | N-((R)-4-Phosphopantothenoyl)-L-cysteine + H+ → CO2 + Pantetheine 4'-phosphate | cytosol | 4.1.1.36 | CHCC10675_ID_27_63 or CHCC10675_ID_27_64 | -
PTPATi: Pantetheine-phosphate adenylyltransferase | ATP + H+ + Pantetheine 4'-phosphate → Dephospho-CoA + Diphosphate | cytosol | 2.7.7.3 | CHCC10675_ID_24_22 | -
DPCOAK: Dephospho-CoA kinase | ATP + Dephospho-CoA → ADP + CoA + H+ | cytosol | 2.7.1.24 | CHCC10675_ID_33_22 | -
NADDP: NAD diphosphatase | H2O + NAD+ → AMP + 2 H+ + NMN | cytosol | 3.6.1.9 | CHCC10675_ID_10_48 or CHCC10675_ID_7_76 | -
NMNAT: Nicotinamide-nucleotide adenylyltransferase | ATP + H+ + NMN → NAD+ + Diphosphate | cytosol | 2.7.7.18 | CHCC10675_ID_22_68 or CHCC10675_ID_7_62 | -
NADK: NAD kinase | ATP + NAD+ → ADP + H+ + NADP+ | cytosol | 2.7.1.23 | CHCC10675_ID_16_6 | -
NADPPPS: NADP phosphatase | H2O + NADP+ → NAD+ + Phosphate | cytosol | 3.1.3.- | - | -
NADS1: NAD synthase (nh3) | ATP + Deamino-NAD+ + Ammonium → AMP + H+ + NAD+ + Diphosphate | cytosol | 6.3.1.5 | CHCC10675_ID_7_58 | -
NNAM: Nicotinamidase | H2O + Nicotinamide → Nicotinate + Ammonium | cytosol | 3.5.1.19 | CHCC10675_ID_16_124 or CHCC10675_ID_22_134 or CHCC10675_ID_2_22 | -
OCTNLL: Octanoate non-lipoylated apo domain ligase | ATP + H+ + Octanoate (n-C8:0) → AMP + Octanoate (protein bound) + Diphosphate | cytosol | - | CHCC10675_ID_32_59 | -
LIPOS: Lipoate synthase | [4Fe-4S] iron-sulfur cluster + 2 S-Adenosyl-L-methionine + H+ + NAD+ + Octanoate (protein bound) → [2Fe-2S] iron-sulfur cluster + 2 5'-Deoxyadenosine + 2 Fe2+ + Lipoate (protein bound) + 2 L-Methionine + NADH | cytosol | - | - | -
BTS5: Biotin synthase | [2Fe-2S] iron-sulfur cluster + S-Adenosyl-L-methionine + Dethiobiotin → [2Fe-1S] desulfurated iron-sulfur cluster + Biotin + 5'-Deoxyadenosine + H+ + L-Methionine | cytosol | - | - | -
I2FE2SR: ISC [2Fe-2S] regeneration | [2Fe-1S] desulfurated iron-sulfur cluster + IscS with bound sulfur + IscU scaffold protein → 4 H+ + IscS sulfur acceptor protein + IscU with bound [2Fe-2S] cluster | cytosol | - | CHCC10675_ID_61_13 or (CHCC10675_ID_61_13 and CHCC10675_ID_76_10) | -
ICYSDS: ISC Cysteine desulfuration | L-Cysteine + IscS sulfur acceptor protein → L-Alanine + IscS with bound sulfur | cytosol | - | CHCC10675_ID_61_13 | -
I2FE2SS2: ISC [2Fe-2S] Synthesis II | FADH2 + 2 Fe2+ + 2 IscS with bound sulfur + IscU with bound [2Fe-2S] cluster → FAD + 6 H+ + 2 IscS sulfur acceptor protein + IscU with two bound [2Fe-2S] clusters | cytosol | - | CHCC10675_ID_61_13 or (CHCC10675_ID_61_13 and CHCC10675_ID_76_10) | -
I4FE4SR: ISC [4Fe-4S] Reduction | FADH2 + 2 H+ + IscU with two bound [2Fe-2S] clusters → FAD + IscU with bound [4Fe-4S] cluster | cytosol | - | CHCC10675_ID_61_13 or CHCC10675_ID_76_10 | -
I4FE4ST: ISC [4Fe-4S] Transfer | 4 H+ + IscU with bound [4Fe-4S] cluster → [4Fe-4S] iron-sulfur cluster + IscU scaffold protein | cytosol | - | CHCC10675_ID_61_13 or CHCC10675_ID_76_10 | -
I2FE2ST: ISC [2Fe-2S] Transfer | 4 H+ + IscU with bound [2Fe-2S] cluster → [2Fe-2S] iron-sulfur cluster + IscU scaffold protein | cytosol | - | CHCC10675_ID_61_13 or CHCC10675_ID_76_10 | -
S2FE2SR: SUF [2Fe-2S] regeneration | [2Fe-1S] desulfurated iron-sulfur cluster + ATP + H2O + SufBCD scaffold complex + SufSE with bound sulfur → ADP + 5 H+ + Phosphate + SufBCD with bound [2Fe-2S] cluster + SufSE sulfur acceptor complex | cytosol | - | CHCC10675_ID_76_14 or (CHCC10675_ID_76_12 and CHCC10675_ID_76_14) or (CHCC10675_ID_76_14 and CHCC10675_ID_76_9) or (CHCC10675_ID_76_12 and CHCC10675_ID_76_14 and CHCC10675_ID_76_9) | -
S2FE2SS2: SUF [2Fe-2S] Synthesis II | ATP + FADH2 + 2 Fe2+ + H2O + SufBCD with bound [2Fe-2S] cluster + 2 SufSE with bound sulfur → ADP + FAD + 7 H+ + Phosphate + SufBCD with two bound [2Fe-2S] clusters + 2 SufSE sulfur acceptor complex | cytosol | - | CHCC10675_ID_76_14 or (CHCC10675_ID_76_12 and CHCC10675_ID_76_14) or (CHCC10675_ID_76_14 and CHCC10675_ID_76_9) or (CHCC10675_ID_76_12 and CHCC10675_ID_76_14 and CHCC10675_ID_76_9) | -
S4FE4SR: SUF [4Fe-4S] Reduction | FADH2 + 2 H+ + SufBCD with two bound [2Fe-2S] clusters → FAD + SufBCD with bound [4Fe-4S] cluster | cytosol | - | CHCC10675_ID_76_14 or (CHCC10675_ID_76_14 and CHCC10675_ID_76_9) | -
S4FE4ST: SUF [4Fe-4S] Transfer | 4 H+ + SufBCD with bound [4Fe-4S] cluster → [4Fe-4S] iron-sulfur cluster + SufBCD scaffold complex | cytosol | - | CHCC10675_ID_76_14 and CHCC10675_ID_76_9 | -
SCYSDS: SUF Cysteine desulfuration | L-Cysteine + SufSE sulfur acceptor complex → L-Alanine + SufSE with bound sulfur | cytosol | - | CHCC10675_ID_76_12 | -
S2FE2ST: SUF [2Fe-2S] Transfer | 4 H+ + SufBCD with bound [2Fe-2S] cluster → [2Fe-2S] iron-sulfur cluster + SufBCD scaffold complex | cytosol | - | CHCC10675_ID_76_14 and CHCC10675_ID_76_9 | -
5DOAN: 5'-deoxyadenosine nuclosidase | 5'-Deoxyadenosine + H2O → 5'-deoxyribose + Adenine | cytosol | - | CHCC10675_ID_6_6 | -
RNMK: Ribosylnicotinamide kinase | ATP + N Ribosylnicotinamide C11H15N2O5 → ADP + H+ + NMN | cytosol | 2.7.1.22 | CHCC10675_ID_22_68 | -
SUCBZS: O-succinylbenzoate-CoA synthase | 2-Succinyl-6-hydroxy-2,4-cyclohexadiene-1-carboxylate → H2O + O-Succinylbenzoate | cytosol | 4.2.1.113 | CHCC10675_ID_18_96 | -
SUCBZL: O-succinylbenzoate-CoA ligase | ATP + CoA + O-Succinylbenzoate → AMP + Diphosphate + O-Succinylbenzoyl-CoA | cytosol | 6.2.1.26 | CHCC10675_ID_18_95 | -
NPHS: Naphthoate synthase | O-Succinylbenzoyl-CoA → CoA + 1,4-Dihydroxy-2-naphthoate | cytosol | 4.1.3.36 | CHCC10675_ID_18_94 | -
ASP1DC: Aspartate 1-decarboxylase | L-Aspartate + H+ → Beta-Alanine + CO2 | cytosol | 4.1.1.15 | - | -
ASPO5: L-aspartate oxidase | L-Aspartate + Fumarate → H+ + Iminoaspartate + Succinate | cytosol | 1.5.99 | - | -
QULNS: Quinolinate synthase | Dihydroxyacetone phosphate + Iminoaspartate → 2 H2O + Phosphate + Quinolinate | cytosol | 2.5.1.72 | - | -
NNDPR: Nicotinate-nucleotide diphosphorylase (carboxylating) | 2 H+ + 5-Phospho-alpha-D-ribose 1-diphosphate + Quinolinate → CO2 + Nicotinate D-ribonucleotide + Diphosphate | cytosol | 2.4.2.19 | - | -